A KEGG organism pathway
Organism: Listeria ivanovii subsp. londoniensis WSLC 30151 (Prokaryotes > Bacteria > Bacilli > Listeria)
Genes are placed on KEGG's reference pathway by orthology. The organism may not use every step.

Reactions
* di-trans,poly-cis-Undecaprenyl diphosphate => di-trans,poly-cis-Undecaprenyl phosphate. di-trans,poly-cis-Undecaprenyl diphosphate + H2O <=> di-trans,poly-cis-Undecaprenyl phosphate + Orthophosphate (R05627, EC 3.6.1.27). Catalysed by undecaprenyl-diphosphatase: JL53_11175, JL53_08980.
* D-Alanine + (DAG)1 (Glc)2 (GlcNAc)1 (Gro)2 (*)1 (P)2 => (Ala)1 (DAG)1 (Glc)2 (GlcNAc)1 (Gro)2 (*)1 (P)2. ATP + D-Alanine + G13185 <=> AMP + Diphosphate + G13186 (R12812, EC 6.1.1.13). Catalysed by D-alanine--poly(phosphoribitol) ligase subunit 1: JL53_05615; membrane protein involved in D-alanine export: JL53_05610; D-alanine transfer protein: JL53_05600; D-alanine--poly(phosphoribitol) ligase subunit 2: JL53_05605.
* D-Alanine + (DAG)1 (Gal)2 (Glc)1 (Gro)2 (*)1 (P)2 => (Ala)1 (DAG)1 (Gal)2 (Glc)1 (Gro)2 (*)1 (P)2. ATP + D-Alanine + G13192 <=> AMP + Diphosphate + G13193 (R12904, EC 6.1.1.13). Catalysed by D-alanine--poly(phosphoribitol) ligase subunit 1: JL53_05615; membrane protein involved in D-alanine export: JL53_05610; D-alanine transfer protein: JL53_05600; D-alanine--poly(phosphoribitol) ligase subunit 2: JL53_05605.
* UDP-N-acetyl-D-glucosamine + di-trans,poly-cis-Undecaprenyl phosphate => N-Acetyl-alpha-D-glucosaminyl-diphospho-ditrans,octacis-undecaprenol. UDP-N-acetyl-D-glucosamine + di-trans,poly-cis-Undecaprenyl phosphate <=> N-Acetyl-alpha-D-glucosaminyl-diphospho-ditrans,octacis-undecaprenol + UMP (R12859, EC 2.7.8.33). Catalysed by UDP-GlcNAc:undecaprenyl-phosphate/decaprenyl-phosphate GlcNAc-1-phosphate transferase: JL53_13495, JL53_05525.
* N-Acetyl-alpha-D-glucosaminyl-diphospho-ditrans,octacis-undecaprenol + UDP-N-acetyl-D-mannosamine => N-Acetyl-beta-D-mannosaminyl-(1->4)-N-acetyl-alpha-D-glucosaminyl-diphospho-ditrans,octacis-undecaprenol. UDP-N-acetyl-D-mannosamine + N-Acetyl-alpha-D-glucosaminyl-diphospho-ditrans,octacis-undecaprenol <=> N-Acetyl-beta-D-mannosaminyl-(1->4)-N-acetyl-alpha-D-glucosaminyl-diphospho-ditrans,octacis-undecaprenol + UDP (R06129, EC 2.4.1.187). Catalysed by N-acetylglucosaminyldiphosphoundecaprenol N-acetyl-beta-D-mannosaminyltransferase: JL53_13505.
* N-Acetyl-beta-D-mannosaminyl-(1->4)-N-acetyl-alpha-D-glucosaminyl-diphospho-ditrans,octacis-undecaprenol + CDP-glycerol => 4-O-[(2R)-1-Glycerophospho]-N-acetyl-beta-D-mannosaminyl-(1->4)-N-acetyl-alpha-D-glucosaminyl-diphospho-ditrans,octacis-undecaprenol. CDP-glycerol + N-Acetyl-beta-D-mannosaminyl-(1->4)-N-acetyl-alpha-D-glucosaminyl-diphospho-ditrans,octacis-undecaprenol <=> CMP + 4-O-[(2R)-1-Glycerophospho]-N-acetyl-beta-D-mannosaminyl-(1->4)-N-acetyl-alpha-D-glucosaminyl-diphospho-ditrans,octacis-undecaprenol (R12860, EC 2.7.8.44). Catalysed by teichoic acid glycerol-phosphate primase: JL53_06190.
* CDP-glycerol + 4-O-[(2R)-1-Glycerophospho]-N-acetyl-beta-D-mannosaminyl-(1->4)-N-acetyl-alpha-D-glucosaminyl-diphospho-ditrans,octacis-undecaprenol => PolyGroP-WTA. n CDP-glycerol + 4-O-[(2R)-1-Glycerophospho]-N-acetyl-beta-D-mannosaminyl-(1->4)-N-acetyl-alpha-D-glucosaminyl-diphospho-ditrans,octacis-undecaprenol <=> n CMP + PolyGroP-WTA (R12861, EC 2.7.8.12). Catalysed by CDP-glycerol glycerophosphotransferase: JL53_06185.
* D-Alanine + alpha-Glycosylated WTA => (Ala)1 (Glc)1 (GlcNAc)1 (Gro)2 (ManNAc)1 (*)1 (P)2 (PP-Und)1. ATP + D-Alanine + alpha-Glycosylated WTA <=> AMP + Diphosphate + G13180 (R12863, EC 6.1.1.13). Catalysed by D-alanine--poly(phosphoribitol) ligase subunit 1: JL53_05615; membrane protein involved in D-alanine export: JL53_05610; D-alanine transfer protein: JL53_05600; D-alanine--poly(phosphoribitol) ligase subunit 2: JL53_05605.
* CDP-ribitol + Und-PP-GlcNAc-ManNAc-GroP-RboP => PolyRboP-WTA. n CDP-ribitol + Und-PP-GlcNAc-ManNAc-GroP-RboP <=> n CMP + PolyRboP-WTA (R12865, EC 2.7.8.47). Catalysed by CDP-ribitol ribitolphosphotransferase / teichoic acid ribitol-phosphate polymerase: JL53_06130.
* D-Alanine + beta-Glycosylated WTA => (Ala)1 (Glc)1 (GlcNAc)1 (Gro)1 (ManNAc)1 (Rib-ol)2 (*)1 (P)3 (PP-Und)1. ATP + D-Alanine + beta-Glycosylated WTA <=> AMP + Diphosphate + G13171 (R12867, EC 6.1.1.13). Catalysed by D-alanine--poly(phosphoribitol) ligase subunit 1: JL53_05615; membrane protein involved in D-alanine export: JL53_05610; D-alanine transfer protein: JL53_05600; D-alanine--poly(phosphoribitol) ligase subunit 2: JL53_05605.
* (GlcNAc)1 (Gro)2 (ManNAc)1 (P)2 (PP-Und)1 + CDP-ribitol => (GlcNAc)1 (Gro)2 (ManNAc)1 (Rib-ol)1 (*)1 (P)3 (PP-Und)1. n CDP-ribitol + G13172 <=> n CMP + G13173 (R12869, EC 2.7.8.14). Catalysed by CDP-ribitol ribitolphosphotransferase / teichoic acid ribitol-phosphate polymerase: JL53_06130.
* D-Alanine + alpha-O-GlcNAcylated WTA => (Ala)1 (GlcNAc)2 (Gro)2 (ManNAc)1 (Rib-ol)1 (*)1 (P)3 (PP-Und)1. ATP + D-Alanine + alpha-O-GlcNAcylated WTA <=> AMP + Diphosphate + G13175 (R12871, EC 6.1.1.13). Catalysed by D-alanine--poly(phosphoribitol) ligase subunit 1: JL53_05615; membrane protein involved in D-alanine export: JL53_05610; D-alanine transfer protein: JL53_05600; D-alanine--poly(phosphoribitol) ligase subunit 2: JL53_05605.
* D-Alanine + beta-O-GlcNAcylated WTA => (Ala)1 (GlcNAc)2 (Gro)2 (ManNAc)1 (Rib-ol)1 (*)1 (P)3 (PP-Und)1. ATP + D-Alanine + beta-O-GlcNAcylated WTA <=> AMP + Diphosphate + G13177 (R12873, EC 6.1.1.13). Catalysed by D-alanine--poly(phosphoribitol) ligase subunit 1: JL53_05615; membrane protein involved in D-alanine export: JL53_05610; D-alanine transfer protein: JL53_05600; D-alanine--poly(phosphoribitol) ligase subunit 2: JL53_05605.
* D-Alanine + (GlcNAc)2 (Gro)2 (ManNAc)1 (Rib-ol)1 (*)1 (P)3 (PP-Und)1 => (Ala)1 (GlcNAc)2 (Gro)2 (ManNAc)1 (Rib-ol)1 (*)1 (P)3 (PP-Und)1. ATP + D-Alanine + G13178 <=> AMP + Diphosphate + G13179 (R12875, EC 6.1.1.13). Catalysed by D-alanine--poly(phosphoribitol) ligase subunit 1: JL53_05615; membrane protein involved in D-alanine export: JL53_05610; D-alanine transfer protein: JL53_05600; D-alanine--poly(phosphoribitol) ligase subunit 2: JL53_05605.
* Phosphatidylglycerol + Glc2-DAG => GroP-Glc2DAG. Phosphatidylglycerol + Glc2-DAG <=> 1,2-Diacyl-sn-glycerol + GroP-Glc2DAG (R12900, EC 2.7.8.20). Catalysed by lipoteichoic acid synthase: JL53_05345.
* Phosphatidylglycerol + GroP-Glc2DAG => Polyglycerolphosphate lipoteichoic acid. n Phosphatidylglycerol + GroP-Glc2DAG <=> n 1,2-Diacyl-sn-glycerol + Polyglycerolphosphate lipoteichoic acid (R12901). Catalysed by lipoteichoic acid synthase: JL53_05345.
* UDP-D-glucose + 1,2-Diacyl-sn-glycerol => alpha-Glc-DAG. UDP-D-glucose + 1,2-Diacyl-sn-glycerol <=> UDP + alpha-Glc-DAG (R12902, EC 2.4.1.337). Catalysed by 1,2-diacylglycerol 3-alpha-glucosyltransferase: JL53_13695.
* UDP-D-galactose + alpha-Glc-DAG => GalGlc-DAG. UDP-D-galactose + alpha-Glc-DAG <=> UDP + GalGlc-DAG (R12903, EC 2.4.1.-). Catalysed by 1,2-diacylglycerol-3-alpha-glucose alpha-1,2-galactosyltransferase: JL53_13690.
* Phosphatidylglycerol + GalGlc-DAG => GroP-Gal-Glc-DAG. Phosphatidylglycerol + GalGlc-DAG <=> 1,2-Diacyl-sn-glycerol + GroP-Gal-Glc-DAG (R12810). Catalysed by lipoteichoic acid primase: JL53_03880.
* Phosphatidylglycerol + GroP-Gal-Glc-DAG => Polyglycerolphosphate lipoteichoic acid. n Phosphatidylglycerol + GroP-Gal-Glc-DAG <=> n 1,2-Diacyl-sn-glycerol + Polyglycerolphosphate lipoteichoic acid (R12813). Catalysed by lipoteichoic acid synthase: JL53_05345.

Other genes on the map
* JL53_02540: transcriptional regulator [K01005; EC 2.7.8.-]
* JL53_05875: LytR family transcriptional regulator [K01005; EC 2.7.8.-]
* JL53_13490: transcriptional regulator [K01005; EC 2.7.8.-]

Name of this pathway: Teichoic acid biosynthesis - Listeria ivanovii subsp. londoniensis WSLC 30151
KEGG pathway lio00552
Class: Metabolism > Glycan biosynthesis and metabolism
